1108812.3 (emmamglass/ProbioticsAndWomensHealth): Valine, leucine and isoleucine biosynthesis
Organism: Mycobacterium longobardum
17 reactions and 13 genes.
The model file names no subsystems; reactions are grouped by the subsystem or pathway that their identifiers have in BiGG, VMH, KEGG or MetaCyc, so a group may be only a fragment of its pathway.
Gene identifiers with a prefix, such as mmin:MMIN_32280, appear to be sequence matches in KEGG and can belong to other species.

1. (S)-2-acetolactate pyruvate-lyase (carboxylating) (rxn30334_c), EC 2.2.1.6, 4.1.3.18
   2 Pyruvate + H+ => CO2 + (2S)-2-hydroxy-2-methyl-3-oxobutanoate  (cytosol)
   Genes: mter:4434518_00716 or mter:4434518_02671 or mter:4434518_02670 or mmin:MMIN_32280 or mhib:MHIB_01330

2. (R)-2,3-Dihydroxy-3-methylbutanoate:NADP+ oxidoreductase (isomerizing) (rxn35351_c), EC 1.1.1.86
   NADPH + H+ + (2S)-2-hydroxy-2-methyl-3-oxobutanoate <=> (2R)-2,3-dihydroxy-3-methylbutanoate + NADP  (cytosol)
   Genes: mmin:MMIN_04190

3. (R)-2,3-Dihydroxy-3-methylbutanoate hydro-lyase (rxn35527_c), EC 4.2.1.9
   (2R)-2,3-dihydroxy-3-methylbutanoate => H2O + 3-Methyl-2-oxobutanoate  (cytosol)
   Genes: mjd:JDM601_0156

4. 2-Isopropylmalate Synthase (rxn30151_c), EC 2.3.3.13, 4.1.3.12
   3-Methyl-2-oxobutanoate + H2O + Acetyl-CoA => 2-Isopropylmalate + CoA + H+  (cytosol)
   Genes: mjd:JDM601_3993 or mshg:MSG_04718

5. Isopropylmalate Isomerase (rxn27543_c), EC 4.2.1.33
   2-Isopropylmalate <=> H2O + 2-Isopropylmaleate  (cytosol)
   Genes: mmin:MMIN_03900 or mhib:MHIB_21230

6. Isopropylmalate Isomerase (rxn33015_c), EC 4.2.1.33
   3-Isopropylmalate <=> 2-Isopropylmaleate + H2O  (cytosol)
   Genes: mmin:MMIN_03900 or mhib:MHIB_21230

7. Valine--Pyruvate Aminotransferase (rxn29946_c), EC 2.6.1.66
   L-Valine + Pyruvate <=> L-Alanine + 3-Methyl-2-oxobutanoate  (cytosol)
   Genes: mmin:MMIN_20430

8. (S)-2-Acetolactate methylmutase (rxn32500_c), EC 1.1.1.86, 5.4.99.3
   (2S)-2-hydroxy-2-methyl-3-oxobutanoate <=> 2-Oxo-3-hydroxyisovalerate  (cytosol)
   Genes: mmin:MMIN_04190

9. (R)-2,3-Dihydroxy-3-methylbutanoate:NADP+ oxidoreductase (rxn31783_c), EC 1.1.1.86
   NADP + 2,3-Dihydroxy-isovalerate <=> NADPH + H+ + 2-Oxo-3-hydroxyisovalerate  (cytosol)
   Genes: mmin:MMIN_04190

10. (2R,3S)-3-isopropylmalate:NAD+ oxidoreductase (rxn37956_c), EC 1.1.1.85
   3-Isopropylmalate + NAD <=> 2-isopropyl-3-oxosuccinate + NADH + H+  (cytosol)
   Genes: mjd:JDM601_2717

11. (R)-2,3-Dihydroxy-3-methylpentanoate:NADP+ oxidoreductase (rxn31982_c), EC 1.1.1.86
   2,3-Dihydroxy-3-methylvalerate + NADP <=> NADPH + H+ + (R)-3-Hydroxy-3-methyl-2-oxopentanoate  (cytosol)
   Genes: mmin:MMIN_04190

12. (S)-2-Aceto-2-hydroxybutanoate:NADP+ oxidoreductase (isomerizing) (rxn32798_c), EC 1.1.1.86, 5.4.99.3
   2-Aceto-2-hydroxybutanoate <=> (R)-3-Hydroxy-3-methyl-2-oxopentanoate  (cytosol)
   Genes: mmin:MMIN_04190

13. Dihydroxy-Acid Dehydratase (rxn27818_c), EC 4.2.1.9
   2,3-Dihydroxy-3-methylvalerate => H2O + 3MOP  (cytosol)
   Genes: mjd:JDM601_0156

14. (R)-2-Methylmalate Hydro-Lyase (rxn32196_c), EC 4.2.1.35
   D-Citramalate <=> H2O + Citraconate  (cytosol)
   Genes: mmin:MMIN_03900 or mhib:MHIB_21230

15. 2-methylmaleate hydratase (rxn33387_c)
   Citraconate + H2O <=> D-erythro-3-Methylmalate  (cytosol)
   Genes: mmin:MMIN_03900 or mhib:MHIB_21230

16. (2R,3S)-3-methylmalate:NAD+ oxidoreductase (rxn32091_c), EC 1.1.1.85
   D-erythro-3-Methylmalate + NAD => NADH + CO2 + 2-Oxobutyrate  (cytosol)
   Genes: mjd:JDM601_2717

17. Acetolactate Synthase (rxn27667_c), EC 2.2.1.6
   Pyruvate + H+ + 2-Oxobutyrate <=> CO2 + 2-Aceto-2-hydroxybutanoate  (cytosol)
   Genes: mter:4434518_00716 or mter:4434518_02671 or mter:4434518_02670 or mmin:MMIN_32280 or mhib:MHIB_01330